Pyruvate metabolism - Paenibacillus sp. FSL R5-0912
KEGG pathway paeq00620
Organism: Paenibacillus sp. FSL R5-0912 (Prokaryotes > Bacteria > Bacilli > Paenibacillus)
Projected from a reference pathway through KEGG orthologs, so not all of it need apply to this organism.
Class: Metabolism > Carbohydrate metabolism

Pyruvate oxidation, pyruvate => acetyl-CoA (module M00307, complete in this genome)
(1) Pyruvate + Thiamin diphosphate => 2-(alpha-Hydroxyethyl)thiamine diphosphate. Pyruvate + Thiamin diphosphate <=> 2-(alpha-Hydroxyethyl)thiamine diphosphate + CO2 (R00014, EC 1.2.4.1). Catalysed by pyruvate dehydrogenase E1 component subunit alpha: R50912_18840; pyruvate dehydrogenase E1 component subunit beta: R50912_18835.
(2) 2-(alpha-Hydroxyethyl)thiamine diphosphate + Enzyme N6-(lipoyl)lysine <=> [Dihydrolipoyllysine-residue acetyltransferase] S-acetyldihydrolipoyllysine + Thiamin diphosphate (R03270, EC 1.2.4.1). Catalysed by pyruvate dehydrogenase E1 component subunit alpha: R50912_18840; pyruvate dehydrogenase E1 component subunit beta: R50912_18835.
(3) [Dihydrolipoyllysine-residue acetyltransferase] S-acetyldihydrolipoyllysine <=> Acetyl-CoA + Enzyme N6-(dihydrolipoyl)lysine. Acetyl-CoA + Enzyme N6-(dihydrolipoyl)lysine <=> CoA + [Dihydrolipoyllysine-residue acetyltransferase] S-acetyldihydrolipoyllysine (R02569, EC 2.3.1.12). Catalysed by pyruvate dehydrogenase E2 component (dihydrolipoyllysine-residue acetyltransferase): R50912_18830.
* Alternative to steps 1-3: Pyruvate => Acetyl-CoA. Pyruvate + CoA + NAD+ <=> Acetyl-CoA + CO2 + NADH + H+ (R00209, EC 1.2.1.104). Catalysed by pyruvate dehydrogenase E1 component subunit alpha: R50912_18840; pyruvate dehydrogenase E1 component subunit beta: R50912_18835; dihydrolipoyl dehydrogenase: R50912_18825, R50912_22625; pyruvate dehydrogenase E2 component (dihydrolipoyllysine-residue acetyltransferase): R50912_18830. Alternatively: 2 Reduced ferredoxin + Acetyl-CoA + CO2 + 2 H+ <=> 2 Oxidized ferredoxin + Pyruvate + CoA (R01196, EC 1.2.7.1). Catalysed by pyruvate ferredoxin oxidoreductase alpha subunit: R50912_06570, R50912_19330; pyruvate ferredoxin oxidoreductase gamma subunit: R50912_06565.
(4) Enzyme N6-(dihydrolipoyl)lysine <=> Enzyme N6-(lipoyl)lysine. Enzyme N6-(dihydrolipoyl)lysine + NAD+ <=> Enzyme N6-(lipoyl)lysine + NADH + H+ (R07618, EC 1.8.1.4). Catalysed by dihydrolipoyl dehydrogenase: R50912_18825, R50912_22625.

Phosphate acetyltransferase-acetate kinase pathway, acetyl-CoA => acetate (module M00579, complete in this genome)
(1) Acetyl-CoA <=> Acetyl phosphate. Acetyl-CoA + Orthophosphate <=> CoA + Acetyl phosphate (R00230, EC 2.3.1.8). Catalysed by putative phosphotransacetylase: R50912_19595.
(2) Acetyl phosphate <=> Acetate. ATP + Acetate <=> ADP + Acetyl phosphate (R00315, EC 2.7.2.1). Catalysed by acetate kinase: R50912_21675.

CAM (Crassulacean acid metabolism), dark (module M00168, complete in this genome)
(1) Phosphoenolpyruvate + CO2 => Oxaloacetate. Orthophosphate + Oxaloacetate <=> H2O + Phosphoenolpyruvate + CO2 (R00345, EC 4.1.1.31). Catalysed by phosphoenolpyruvate carboxylase: R50912_30365.
(2) Oxaloacetate <=> (S)-Malate. (S)-Malate + NAD+ <=> Oxaloacetate + NADH + H+ (R00342, EC 1.1.1.37). Catalysed by malate dehydrogenase: R50912_10970.

Further reactions
* Phosphoenolpyruvate => Pyruvate. ATP + Pyruvate <=> ADP + Phosphoenolpyruvate (R00200, EC 2.7.1.40). Catalysed by pyruvate kinase: R50912_01660, R50912_10930.
* Acetyl-CoA + Formate <=> Pyruvate. Acetyl-CoA + Formate <=> CoA + Pyruvate (R00212, EC 2.3.1.54). Catalysed by formate C-acetyltransferase: R50912_22985.
* Acetate <=> Acetyl adenylate. ATP + Acetate <=> Diphosphate + Acetyl adenylate (R00316, EC 6.2.1.1). Catalysed by acetyl-CoA synthetase: R50912_04230, R50912_14680.
* Acetyl adenylate <=> Acetyl-CoA. Acetyl adenylate + CoA <=> AMP + Acetyl-CoA (R00236, EC 6.2.1.1). Catalysed by acetyl-CoA synthetase: R50912_04230, R50912_14680.
* Acetyl-CoA => Acetoacetyl-CoA. 2 Acetyl-CoA <=> CoA + Acetoacetyl-CoA (R00238, EC 2.3.1.9). Catalysed by acetyl-CoA C-acetyltransferase: R50912_20735.
* Acetyl-CoA => (R)-2-Hydroxybutane-1,2,4-tricarboxylate. Acetyl-CoA + H2O + 2-Oxoglutarate <=> (R)-2-Hydroxybutane-1,2,4-tricarboxylate + CoA (R00271, EC 2.3.3.14). Catalysed by homocitrate synthase NifV: R50912_27665.
* (S)-Malate <=> Pyruvate. (S)-Malate + NAD+ <=> Pyruvate + CO2 + NADH + H+ (R00214, EC 1.1.1.38). Catalysed by malate dehydrogenase (oxaloacetate-decarboxylating): R50912_13935.
* Acetyl-CoA => Malonyl-CoA. ATP + Acetyl-CoA + HCO3- <=> ADP + Orthophosphate + Malonyl-CoA (R00742, EC 6.4.1.2). Catalysed by acetyl-CoA carboxylase, biotin carboxylase subunit: R50912_22785; acetyl-CoA carboxylase carboxyl transferase subunit alpha: R50912_10925; acetyl-CoA carboxylase carboxyl transferase subunit beta: R50912_10920; acetyl-CoA carboxylase biotin carboxyl carrier protein: R50912_22790.
* Acetyl-CoA <=> Acetate. Acetyl-CoA + Propanoate <=> Acetate + Propanoyl-CoA (R00928, EC 2.8.3.1). Catalysed by propionate CoA-transferase: R50912_24730.
* Acetyl-CoA => alpha-Isopropylmalate. alpha-Isopropylmalate + CoA <=> Acetyl-CoA + 3-Methyl-2-oxobutanoic acid + H2O (R01213, EC 2.3.3.13). Catalysed by 2-isopropylmalate synthase: R50912_05430, R50912_07020, R50912_12430.
* Phosphoenolpyruvate => Pyruvate. Nucleoside triphosphate + Pyruvate <=> NDP + Phosphoenolpyruvate (R02320, EC 2.7.1.40). Catalysed by pyruvate kinase: R50912_01660, R50912_10930.
* (S)-Malate <=> Fumarate. (S)-Malate <=> Fumarate + H2O (R01082, EC 4.2.1.2). Catalysed by fumarate hydratase, class I: R50912_11025.
* (S)-Malate <=> Oxaloacetate. (S)-Malate + FAD <=> Oxaloacetate + FADH2 (R01257, EC 1.1.5.4). Catalysed by malate dehydrogenase (quinone): R50912_33690.
* (S)-Lactate <=> Pyruvate. (S)-Lactate + NAD+ <=> Pyruvate + NADH + H+ (R00703, EC 1.1.1.27). Catalysed by L-lactate dehydrogenase: ldh (R50912_02290), R50912_18515.
* Ethanol <=> Acetaldehyde. Ethanol + NADP+ <=> Acetaldehyde + NADPH + H+ (R00746, EC 1.1.1.2). Catalysed by alcohol dehydrogenase (NADP+): R50912_07785.
* Acetaldehyde <=> Acetyl-CoA. Acetaldehyde + CoA + NAD+ <=> Acetyl-CoA + NADH + H+ (R00228, EC 1.2.1.10). Catalysed by acetaldehyde dehydrogenase / alcohol dehydrogenase: R50912_22990.
* Acetaldehyde <=> Acetate. Acetaldehyde + NAD+ + H2O <=> Acetate + NADH + H+ (R00710, EC 1.2.1.3). Catalysed by aldehyde dehydrogenase (NAD+): R50912_32580.
* Ethanol <=> Acetaldehyde. Ethanol + NAD+ <=> Acetaldehyde + NADH + H+ (R00754, EC 1.1.1.1). Catalysed by S-(hydroxymethyl)glutathione dehydrogenase / alcohol dehydrogenase: R50912_18370; acetaldehyde dehydrogenase / alcohol dehydrogenase: R50912_22990.
* (R)-S-Lactoylglutathione => (R)-Lactate. (R)-S-Lactoylglutathione + H2O <=> Glutathione + (R)-Lactate (R01736, EC 3.1.2.6). Catalysed by hydroxyacylglutathione hydrolase: R50912_01630, R50912_29615.
* Methylglyoxal => Pyruvate. Methylglyoxal + NAD+ + H2O <=> Pyruvate + NADH + H+ (R00203, EC 1.2.1.22). Catalysed by lactaldehyde dehydrogenase / glycolaldehyde dehydrogenase: R50912_17210.
* Methylglyoxal <=> (S)-Lactaldehyde. (S)-Lactaldehyde + NADP+ <=> Methylglyoxal + NADPH + H+ (R02260, EC 1.1.1.283). Catalysed by methylglyoxal/glyoxal reductase: R50912_13495, R50912_16690, R50912_27580, R50912_32865.
* (S)-Lactaldehyde => (S)-Lactate. (S)-Lactaldehyde + NAD+ + H2O <=> (S)-Lactate + NADH + H+ (R01446, EC 1.2.1.22). Catalysed by lactaldehyde dehydrogenase / glycolaldehyde dehydrogenase: R50912_17210.
* (R)-S-Lactoylglutathione <=> Methylglyoxal. (R)-S-Lactoylglutathione <=> Glutathione + Methylglyoxal (R02530, EC 4.4.1.5). Catalysed by lactoylglutathione lyase: R50912_06915, R50912_11280, R50912_33505.

Compounds on the reference map, across all species
Pyruvate; Acetyl-CoA; Acetate; Oxaloacetate; Succinate; Formate; Thiamin diphosphate; Phosphoenolpyruvate; Malonyl-CoA; Acetaldehyde; Fumarate; (S)-Malate; (S)-Lactate; Acetyl phosphate; (R)-Lactate; Acetoacetyl-CoA; (S)-Lactaldehyde; Ethanol; Methylglyoxal; (R)-Lactaldehyde; (R)-2-Hydroxybutane-1,2,4-tricarboxylate; (R)-2-Ethylmalate; alpha-Isopropylmalate; Acetylenedicarboxylate; (R)-S-Lactoylglutathione; 2-Hydroxyethylenedicarboxylate; 2-(alpha-Hydroxyethyl)thiamine diphosphate; Acetyl adenylate; 2-Propylmalate; Enzyme N6-(lipoyl)lysine; Enzyme N6-(dihydrolipoyl)lysine; [Dihydrolipoyllysine-residue acetyltransferase] S-acetyldihydrolipoyllysine

Modules complete in this genome
* Phosphate acetyltransferase-acetate kinase pathway, acetyl-CoA => acetate (M00579)
* CAM (Crassulacean acid metabolism), dark (M00168)
* Pyruvate oxidation, pyruvate => acetyl-CoA (M00307)

Related pathways
* Glycolysis / Gluconeogenesis; Citrate cycle (TCA cycle); Fatty acid biosynthesis; Alanine, aspartate and glutamate metabolism; Glycine, serine and threonine metabolism; Valine, leucine and isoleucine biosynthesis; Lysine biosynthesis; Glyoxylate and dicarboxylate metabolism; Propanoate metabolism; Butanoate metabolism; Nicotinate and nicotinamide metabolism
